A KEGG organism pathway
Organism: Escherichia coli SMS-3-5 (environmental) (Prokaryotes > Bacteria > Enterobacteria > Escherichia)
The steps and any description are KEGG's general ones. This genome's genes are matched to them by orthology.

Reactions
* UDP-N-acetyl-alpha-D-glucosamine => UDP-N-acetyl-3-(1-carboxyvinyl)-D-glucosamine. Phosphoenolpyruvate + UDP-N-acetyl-alpha-D-glucosamine <=> UDP-N-acetyl-3-(1-carboxyvinyl)-D-glucosamine + Orthophosphate (R00660, EC 2.5.1.7). Catalysed by UDP-N-acetylglucosamine 1-carboxyvinyltransferase: murA (EcSMS35_3485).
* UDP-N-acetyl-3-(1-carboxyvinyl)-D-glucosamine => UDP-N-acetylmuramate. UDP-N-acetylmuramate + NAD+ <=> UDP-N-acetyl-3-(1-carboxyvinyl)-D-glucosamine + NADH + H+ (R03191, EC 1.3.1.98). Catalysed by UDP-N-acetylmuramate dehydrogenase: murB (EcSMS35_4420).
* UDP-N-acetylmuramate => UDP-N-acetylmuramoyl-L-alanine. ATP + UDP-N-acetylmuramate + L-Alanine <=> ADP + Orthophosphate + UDP-N-acetylmuramoyl-L-alanine (R03193, EC 6.3.2.8). Catalysed by UDP-N-acetylmuramate--alanine ligase: murC (EcSMS35_0096).
* UDP-N-acetylmuramoyl-L-alanine => UDP-N-acetylmuramoyl-L-alanyl-D-glutamate. ATP + UDP-N-acetylmuramoyl-L-alanine + D-Glutamate <=> ADP + Orthophosphate + UDP-N-acetylmuramoyl-L-alanyl-D-glutamate (R02783, EC 6.3.2.9). Catalysed by UDP-N-acetylmuramoylalanine--D-glutamate ligase: murD (EcSMS35_0093).
* UDP-N-acetylmuramoyl-L-alanyl-gamma-D-glutamyl-L-lysine + D-Alanyl-D-alanine => UDPMurNAc(oyl-L-Ala-D-gamma-Glu-L-Lys-D-Ala-D-Ala). ATP + UDP-N-acetylmuramoyl-L-alanyl-gamma-D-glutamyl-L-lysine + D-Alanyl-D-alanine <=> ADP + Orthophosphate + UDPMurNAc(oyl-L-Ala-D-gamma-Glu-L-Lys-D-Ala-D-Ala) (R04573, EC 6.3.2.10). Catalysed by UDP-N-acetylmuramoyl-tripeptide--D-alanyl-D-alanine ligase: murF (EcSMS35_0091).
* UDPMurNAc(oyl-L-Ala-D-gamma-Glu-L-Lys-D-Ala-D-Ala) + di-trans,poly-cis-Undecaprenyl phosphate => MurAc(oyl-L-Ala-D-gamma-Glu-L-Lys-D-Ala-D-Ala)-diphospho-undecaprenol. UDPMurNAc(oyl-L-Ala-D-gamma-Glu-L-Lys-D-Ala-D-Ala) + di-trans,poly-cis-Undecaprenyl phosphate <=> UMP + MurAc(oyl-L-Ala-D-gamma-Glu-L-Lys-D-Ala-D-Ala)-diphospho-undecaprenol (R05629, EC 2.7.8.13). Catalysed by phospho-N-acetylmuramoyl-pentapeptide-transferase: mraY (EcSMS35_0092).
* MurAc(oyl-L-Ala-D-gamma-Glu-L-Lys-D-Ala-D-Ala)-diphospho-undecaprenol => Undecaprenyl-diphospho-N-acetylmuramoyl-(N-acetylglucosamine)-L-alanyl-gamma-D-glutamyl-L-lysyl-D-alanyl-D-alanine. MurAc(oyl-L-Ala-D-gamma-Glu-L-Lys-D-Ala-D-Ala)-diphospho-undecaprenol + UDP-N-acetyl-alpha-D-glucosamine <=> Undecaprenyl-diphospho-N-acetylmuramoyl-(N-acetylglucosamine)-L-alanyl-gamma-D-glutamyl-L-lysyl-D-alanyl-D-alanine + UDP (R05662, EC 2.4.1.227). Catalysed by UDP-N-acetylglucosamine--N-acetylmuramyl-(pentapeptide) pyrophosphoryl-undecaprenol N-acetylglucosamine transferase: murG (EcSMS35_0095).
* UDP-N-acetylmuramoyl-L-alanyl-D-glutamate => UDP-N-acetylmuramoyl-L-alanyl-gamma-D-glutamyl-meso-2,6-diaminopimelate. ATP + UDP-N-acetylmuramoyl-L-alanyl-D-glutamate + meso-2,6-Diaminoheptanedioate <=> ADP + Orthophosphate + UDP-N-acetylmuramoyl-L-alanyl-gamma-D-glutamyl-meso-2,6-diaminopimelate (R02788, EC 6.3.2.13). Catalysed by UDP-N-acetylmuramoyl-L-alanyl-D-glutamate--2,6-diaminopimelate ligase: murE (EcSMS35_0090).
* UDP-N-acetylmuramoyl-L-alanyl-gamma-D-glutamyl-meso-2,6-diaminopimelate + D-Alanyl-D-alanine => UDP-N-acetylmuramoyl-L-alanyl-D-glutamyl-6-carboxy-L-lysyl-D-alanyl-D-alanine. ATP + UDP-N-acetylmuramoyl-L-alanyl-gamma-D-glutamyl-meso-2,6-diaminopimelate + D-Alanyl-D-alanine <=> ADP + Orthophosphate + UDP-N-acetylmuramoyl-L-alanyl-D-glutamyl-6-carboxy-L-lysyl-D-alanyl-D-alanine (R04617, EC 6.3.2.10). Catalysed by UDP-N-acetylmuramoyl-tripeptide--D-alanyl-D-alanine ligase: murF.
* UDP-N-acetylmuramoyl-L-alanyl-D-glutamyl-6-carboxy-L-lysyl-D-alanyl-D-alanine + di-trans,poly-cis-Undecaprenyl phosphate => Undecaprenyl-diphospho-N-acetylmuramoyl-L-alanyl-D-glutamyl-meso-2,6-diaminopimeloyl-D-alanyl-D-alanine. UDP-N-acetylmuramoyl-L-alanyl-D-glutamyl-6-carboxy-L-lysyl-D-alanyl-D-alanine + di-trans,poly-cis-Undecaprenyl phosphate <=> UMP + Undecaprenyl-diphospho-N-acetylmuramoyl-L-alanyl-D-glutamyl-meso-2,6-diaminopimeloyl-D-alanyl-D-alanine (R05630, EC 2.7.8.13). Catalysed by phospho-N-acetylmuramoyl-pentapeptide-transferase: mraY.
* Undecaprenyl-diphospho-N-acetylmuramoyl-L-alanyl-D-glutamyl-meso-2,6-diaminopimeloyl-D-alanyl-D-alanine => Undecaprenyl-diphospho-N-acetylmuramoyl-(N-acetylglucosamine)-L-alanyl-D-glutamyl-meso-2,6-diaminopimeloyl-D-alanyl-D-alanine. Undecaprenyl-diphospho-N-acetylmuramoyl-L-alanyl-D-glutamyl-meso-2,6-diaminopimeloyl-D-alanyl-D-alanine + UDP-N-acetyl-alpha-D-glucosamine <=> Undecaprenyl-diphospho-N-acetylmuramoyl-(N-acetylglucosamine)-L-alanyl-D-glutamyl-meso-2,6-diaminopimeloyl-D-alanyl-D-alanine + UDP (R05032, EC 2.4.1.227). Catalysed by UDP-N-acetylglucosamine--N-acetylmuramyl-(pentapeptide) pyrophosphoryl-undecaprenol N-acetylglucosamine transferase: murG.
* UDP-N-acetyl-3-(1-carboxyvinyl)-D-glucosamine => UDP-N-acetylmuramate. UDP-N-acetylmuramate + NADP+ <=> UDP-N-acetyl-3-(1-carboxyvinyl)-D-glucosamine + NADPH + H+ (R03192, EC 1.3.1.98). Catalysed by UDP-N-acetylmuramate dehydrogenase: murB.
* D-Alanine <=> D-Alanyl-D-alanine. ATP + 2 D-Alanine <=> ADP + Orthophosphate + D-Alanyl-D-alanine (R01150, EC 6.3.2.4). Catalysed by D-alanine-D-alanine ligase: ddlA (EcSMS35_0410), ddlB (EcSMS35_0097).
* trans,trans-Farnesyl diphosphate => di-trans,poly-cis-Undecaprenyl diphosphate. trans,trans-Farnesyl diphosphate + 8 Isopentenyl diphosphate <=> di-trans,poly-cis-Undecaprenyl diphosphate + 8 Diphosphate (R06447, EC 2.5.1.31). Catalysed by undecaprenyl diphosphate synthase: uppS (EcSMS35_0185).
* di-trans,poly-cis-Undecaprenyl diphosphate => di-trans,poly-cis-Undecaprenyl phosphate. di-trans,poly-cis-Undecaprenyl diphosphate + H2O <=> di-trans,poly-cis-Undecaprenyl phosphate + Orthophosphate (R05627, EC 3.6.1.27). Catalysed by undecaprenyl-diphosphatase: bacA (EcSMS35_3350); undecaprenyl-diphosphatase: EcSMS35_0868.

Other genes on the map
* mtgA (EcSMS35_3503): monofunctional biosynthetic peptidoglycan transglycosylase [K03814; EC 2.4.99.28]
* mrcA (EcSMS35_3673): penicillin-binding protein 1A [K05366; EC 2.4.99.28, 3.4.16.4]
* mrcB (EcSMS35_0160): penicillin-binding protein 1B [K05365; EC 2.4.99.28, 3.4.16.4]
* pbpC (EcSMS35_2671): penicillin-binding protein 1C [K05367; EC 2.4.99.28]
* mrdA (EcSMS35_0655): penicillin-binding protein 2 [K05515; EC 3.4.16.4]
* ftsI (EcSMS35_0089): peptidoglycan synthetase FtsI [K03587; EC 3.4.16.4]
* dacC (EcSMS35_0866): serine-type D-Ala-D-Ala carboxypeptidase [K07258; EC 3.4.16.4]
* dacA (EcSMS35_0652): serine-type D-Ala-D-Ala carboxypeptidase [K07258; EC 3.4.16.4]
* dacD (EcSMS35_1051): serine-type D-Ala-D-Ala carboxypeptidase [K07258; EC 3.4.16.4]
* dacB (EcSMS35_3478): D-alanyl-D-alanine carboxypeptidase/D-alanyl-D-alanine-endopeptidase [K07259; EC 3.4.16.4, 3.4.21.-]
* EcSMS35_2585: beta-lactamase [K21469; EC 3.4.16.4]

This pathway is Peptidoglycan biosynthesis - Escherichia coli SMS-3-5 (environmental).
KEGG pathway ecm00550
Class: Metabolism > Glycan biosynthesis and metabolism
